One subsystem of Abiotrophia defectiva ATCC 49176 (cgj-tang/MAMBO_MCMC_run), a genome-scale metabolic model of Abiotrophia defectiva ATCC 49176: 8 reactions and 14 genes.
The model file names no subsystems; reactions are grouped by the subsystem or pathway that their identifiers have in BiGG, VMH, KEGG or MetaCyc, so a group may be only a fragment of its pathway.

- L-alanine ⇌ D-alanine in the cytosol. alanine racemase (EC 5.1.1.1), encoded by 592010.4.peg.2794.
- 2 D-alanine + ATP → ADP + D-Alanyl-D-alanine + H+ + phosphate in the cytosol. D-alanine--D-alanine ligase (EC 6.3.2.4), encoded by 592010.4.peg.2163 or 592010.4.peg.1825 or 592010.4.peg.2162 or 592010.4.peg.2161.
- L-aspartate(1-) + ATP + L-glutamine + H2O → AMP + L-asparagine + L-glutamate(1-) + H+ + Diphosphate in the cytosol. asparagine synthase (glutamine-hydrolysing) (EC 6.3.5.4), encoded by 592010.4.peg.2638.
- L-asparagine + H2O → L-aspartate(1-) + Ammonium in the cytosol. L-Asparagine amidohydrolase Alanine and aspartate metabolism / Cyanoamino acid metabolism / Nitrogen metabolism EC:3.5.1.1 EC:3.5.1.38, encoded by 592010.4.peg.1765.
- L-aspartate(1-) + ATP + Ammonium → AMP + L-asparagine + H+ + Diphosphate in the cytosol. asparagine synthetase (EC 6.3.1.1), encoded by 592010.4.peg.827.
- L-aspartate(1-) + H2O + O2 → Hydrogen peroxide + Ammonium + Oxaloacetate in the cytosol. L-aspartate oxidase (EC 1.4.3.16), encoded by 592010.4.peg.1537.
- 2-Oxoglutarate + L-aspartate(1-) ⇌ L-glutamate(1-) + Oxaloacetate in the cytosol. aspartate transaminase (EC 2.6.1.1), encoded by 592010.4.peg.1099 or 592010.4.peg.1229 or 592010.4.peg.1891.
- L-aspartate(1-) → Fumarate + Ammonium in the cytosol. L-aspartase (EC 4.3.1.1), encoded by 592010.4.peg.2545 or 592010.4.peg.561.

Subsystem: Alanine and Aspartate Metabolism